Path2Models BMID000000142541: Polyketide sugar unit biosynthesis
Organism: Blattabacterium sp. (Blatta orientalis) str. Tarazona
1 reaction and 1 gene.
The model assigns no subsystems; reactions are grouped by the KEGG pathway of their KEGG reaction, so a group may be only a fragment of its pathway. Arrows are two-way because the pipeline did not curate directions.

reaction | equation | compartment | EC | gene rule | PMID
dTTP:alpha-D-glucose-1-phosphate thymidylyltransferase | H(+) + diphosphate(3-) + dTDP-alpha-D-glucose <=> H(+) + dTTP(3-) + alpha-D-glucose 1-phosphate(2-) | intracellular | 2.7.7.24, 2.7.7.33 | BLBBOR_600 | -